SRR9205655.asm1 (Gibbons-Lab/2021_microbiome_course_data): Xenobiotic tolerance
Organism: an organism or community that the file does not name
11 reactions and 4 genes.
The model file names no subsystems; reactions are grouped by the subsystem or pathway that their identifiers have in BiGG, VMH, KEGG or MetaCyc, so a group may be only a fragment of its pathway.

1. TNT nitroreductase 4 Hydroxylamino 2 6 dinitrotoluene (TNTR1)
   H+ + 2 Nicotinamide adenine dinucleotide phosphate - reduced + 2 4 6 Trinitrotoluene → 4 Hydroxylamino 2 6 dinitrotoluene + H2O + 2 Nicotinamide adenine dinucleotide phosphate  (cytosol)
   Genes: k141_118_232

2. 2 4 6 dinitrotoluene meisenheimer dihydrideTNT derived hydroxylamines condensation (TNTHAC1)
   4 Hydroxylamino 2 6 dinitrotoluene + 2 4 6 trinitrotoluene Meisenheimer dihydride complex → N N bis 3 5 dinitrotolyl amine + H2O + Nitrite  (cytosol)
   Genes: none (spontaneous)

3. N N bis 3 5 dinitrotolyl  amine extrusion pump (DNTAep)
   N N bis 3 5 dinitrotolyl amine [cytosol] + H+ [periplasm] → N N bis 3 5 dinitrotolyl amine [extracellular space] + H+ [cytosol]
   Genes: k141_42_131 and k141_42_132 and k141_42_133

4. TNT nitroreductase 4 Hydroxylamino 2 6 dinitrotoluene (TNTR1x)
   H+ + 2 Nicotinamide adenine dinucleotide - reduced + 2 4 6 Trinitrotoluene → 4 Hydroxylamino 2 6 dinitrotoluene + H2O + 2 Nicotinamide adenine dinucleotide  (cytosol)
   Genes: k141_118_232

5. TNT nitroreductase 2 Hydroxylamino 4 6 dinitrotoluene (TNTR2)
   H+ + 2 Nicotinamide adenine dinucleotide phosphate - reduced + 2 4 6 Trinitrotoluene → 2 Hydroxylamino 4 6 dinitrotoluene + H2O + 2 Nicotinamide adenine dinucleotide phosphate  (cytosol)
   Genes: k141_118_232

6. 2 4 6 dinitrotoluene meisenheimer dihydrideTNT derived hydroxylamines condensation (TNTHAC2)
   2 Hydroxylamino 4 6 dinitrotoluene + 2 4 6 trinitrotoluene Meisenheimer dihydride complex → N 2 methyl 3 5 dinitrophenyl 4 methyl 3 5 dinitroaniline + H2O + Nitrite  (cytosol)
   Genes: none (spontaneous)

7. N  2 methyl 3 5 dinitrophenyl  4 methyl 3 5 dinitroaniline extrusion pump (MDNTHAep)
   N 2 methyl 3 5 dinitrophenyl 4 methyl 3 5 dinitroaniline [cytosol] + H+ [periplasm] → N 2 methyl 3 5 dinitrophenyl 4 methyl 3 5 dinitroaniline [extracellular space] + H+ [cytosol]
   Genes: k141_42_131 and k141_42_132 and k141_42_133

8. TNT nitroreductase 2 Hydroxylamino 4 6 dinitrotoluene (TNTR2x)
   H+ + 2 Nicotinamide adenine dinucleotide - reduced + 2 4 6 Trinitrotoluene → 2 Hydroxylamino 4 6 dinitrotoluene + H2O + 2 Nicotinamide adenine dinucleotide  (cytosol)
   Genes: k141_118_232

9. TNT nitroreductase Meisenheimer monohydride complex forming (TNTR3)
   H+ + Nicotinamide adenine dinucleotide phosphate - reduced + 2 2 4 6 Trinitrotoluene → Nicotinamide adenine dinucleotide phosphate + 2 2 4 6 Trinitrotoluene Meisenheimer monohydride complex  (cytosol)

10. TNT nitroreductase Meisenheimer dihydride complex forming (TNTR4)
   H+ + Nicotinamide adenine dinucleotide phosphate - reduced + 2 2 4 6 Trinitrotoluene Meisenheimer monohydride complex → Nicotinamide adenine dinucleotide phosphate + 2 2 4 6 trinitrotoluene Meisenheimer dihydride complex  (cytosol)

11. 2 4 6 trinitrotoluene extrusion pump (TNTep)
   H+ [periplasm] + 2 4 6 Trinitrotoluene [cytosol] → H+ [cytosol] + 2 4 6 Trinitrotoluene [extracellular space]
   Genes: k141_42_131 and k141_42_132 and k141_42_133